One subsystem of Lactobacillus reuteri 100-23 (Tjmoutinho/Lactobacillus), a genome-scale metabolic model of Limosilactobacillus reuteri subsp. rodentium: 3 reactions and 3 genes.
The model file names no subsystems; reactions are grouped by the subsystem or pathway that their identifiers have in BiGG, VMH, KEGG or MetaCyc, so a group may be only a fragment of its pathway.

1. glutamate racemase, EC 5.1.1.3
   L-Glutamate <=> D-Glutamate  (cytosol)
   Genes: 349123_._13_._peg_._612 or 349123_._13_._peg_._672

2. UDP-N-acetylmuramoyl-L-alanine:D-glutamate ligase(ADP-forming), EC 6.3.2.9
   ATP + D-Glutamate + UDP-N-acetylmuramoyl-L-alanine => ADP + Phosphate + H+ + UDP-N-acetylmuramoyl-L-alanyl-D-glutamate  (cytosol)
   Genes: 349123_._13_._peg_._651

3. UDP-N-acetylmuramate:L-alanine ligase (ADP-forming), EC 6.3.2.8
   ATP + L-Alanine + UDP-MurNAc => ADP + Phosphate + H+ + UDP-N-acetylmuramoyl-L-alanine  (cytosol)

Subsystem: D-Glutamine and D-glutamate metabolism